Secondary transporters in an organism or community that the file does not name
Subsystem of SRR9275534.asm1 (Gibbons-Lab/2021_microbiome_course_data), a genome-scale metabolic model of an organism or community that the file does not name. It holds 6 reactions and 6 genes.
The model file names no subsystems; reactions are grouped by the subsystem or pathway that their identifiers have in BiGG, VMH, KEGG or MetaCyc, so a group may be only a fragment of its pathway.

1. ABG4t2
   4-aminobenzoate-glutamate [extracellular space] + H+ [extracellular space] => 4-aminobenzoate-glutamate [cytosol] + H+ [cytosol]
   Genes: k141_246_4

2. CAt6
   Calcium [cytosol] + Sodium [extracellular space] <=> Calcium [extracellular space] + Sodium [cytosol]
   Genes: k141_238_35

3. GALt2_3
   Beta D-Galactose [extracellular space] + H+ [extracellular space] => Beta D-Galactose [cytosol] + H+ [cytosol]

4. NAt6
   H+ [extracellular space] + Sodium [extracellular space] => H+ [cytosol] + Sodium [cytosol]
   Genes: k141_323_40 or k141_328_33

5. D sorbitol transport in via proton symport (SBTt2)
   H+ [extracellular space] + D-Sorbitol [extracellular space] => H+ [cytosol] + D-Sorbitol [cytosol]
   Genes: k141_123_2

6. Major Facilitator(MFS) TCDB:2.A.1.14.6 (r2136)
   Sodium [extracellular space] + Phosphate [extracellular space] => Sodium [cytosol] + Phosphate [cytosol]
   Genes: k141_286_14